One subsystem of Path2Models BMID000000142296, a genome-scale metabolic model of Streptococcus suis SS12: 7 reactions and 7 genes.
The model assigns no subsystems; reactions are grouped by the KEGG pathway of their KEGG reaction, so a group may be only a fragment of its pathway. Arrows are two-way because the pipeline did not curate directions.

- H(+) + beta-D-glucose 6-phosphate(2-) + ADP ⇌ ATP + D-glucopyranose in the intracellular. ATP:D-glucose 6-phosphotransferase (EC 2.7.1.1, 2.7.1.2), encoded by SSU12_0774. KEGG R00299.
- H2O + 1D-myo-inositol 3-phosphate(2-) ⇌ myo-inositol + phosphate in the intracellular. 1D-myo-Inositol 3-phosphate phosphohydrolase (EC 3.1.3.25), encoded by SSU12_1019. KEGG R01187.
- H(+) + dTDP-4-dehydro-6-deoxy-L-mannose(2-) + NADPH ⇌ NADP(+) + dTDP-6-deoxy-beta-L-mannose in the intracellular. dTDP-6-deoxy-L-talose:NADP+ 4-oxidoreductase (EC 1.1.1.133, 1.1.1.134), encoded by SSU12_1194. KEGG R02776, R02777.
- dTDP-4-dehydro-6-deoxy-L-mannose(2-) ⇌ dTDP-4-dehydro-6-deoxy-alpha-D-glucose in the intracellular. dTDP-4-dehydro-6-deoxy-D-glucose 3,5-epimerase (EC 5.1.3.13), encoded by SSU12_1197. KEGG R06514.
- H2O + dTDP-4-dehydro-6-deoxy-alpha-D-glucose ⇌ dTDP-alpha-D-glucose in the intracellular. dTDPglucose 4,6-hydro-lyase (EC 4.2.1.46), encoded by SSU12_1195. KEGG R06513.
- H(+) + diphosphate(3-) + dTDP-alpha-D-glucose ⇌ H(+) + dTTP(3-) + alpha-D-glucose 1-phosphate(2-) in the intracellular. dTTP:alpha-D-glucose-1-phosphate thymidylyltransferase (EC 2.7.7.24, 2.7.7.33), encoded by SSU12_1198. KEGG R02328.
- beta-D-glucose 6-phosphate(2-) ⇌ alpha-D-glucose 1-phosphate(2-) in the intracellular. alpha-D-Glucose 1-phosphate 1,6-phosphomutase (EC 5.4.2.2, 5.4.2.5), encoded by SSU12_0641. KEGG R08639.

Genes: SSU12_0774, SSU12_1019, SSU12_1194, SSU12_1197, SSU12_1195, SSU12_1198, SSU12_0641

Subsystem: Streptomycin biosynthesis